Aflatoxin biosynthesis in Mycobacterium tuberculosis (strain F11)
Subsystem of Path2Models BMID000000140933, a genome-scale metabolic model of Mycobacterium tuberculosis (strain F11). It holds 1 reaction and 3 genes.
The model assigns no subsystems; reactions are grouped by the KEGG pathway of their KEGG reaction, so a group may be only a fragment of its pathway. Arrows are two-way because the pipeline did not curate directions.

- H(+) + malonyl-CoA(5-) + ADP + phosphate ⇌ acetyl-CoA(4-) + ATP + bicarbonate in the intracellular. Acetyl-CoA:carbon-dioxide ligase (ADP-forming) (EC 6.4.1.2), encoded by TBFG_10922 or TBFG_12523 or TBFG_13314.